Gut microbiome atlas model msp_0230: Ubiquinone and other terpenoid-quinone biosynthesis
Organism: Alistipes inops == Tidjanibacter massiliensis (metagenomic species pangenome msp_0230)
14 reactions.
The model file names no subsystems; reactions are grouped by the subsystem or pathway that their identifiers have in BiGG, VMH, KEGG or MetaCyc, so a group may be only a fragment of its pathway.

- 2-Oxoglutarate + L-Tyrosine ⇌ L-Glutamate + p-hydroxyphenylpyruvate in the cytosol. L-Tyrosine:2-oxoglutarate aminotransferase (EC 2.6.1.1, 2.6.1.1, 2.6.1.9, 2.6.1.5, 2.6.1.57, 2.6.1.9), no gene assigned.
- S-Adenosyl-L-methionine + 2-Octaprenyl-6-hydroxyphenol → S-Adenosyl-homocysteine + H+ + 2-Octaprenyl-6-methoxyphenol in the cytosol. 2-octaprenyl-6-hydroxyphenol methylase (EC 2.1.1.64), no gene assigned.
- S-Adenosyl-L-methionine + 2-Octaprenyl-3-methyl-5-hydroxy-6-methoxy-1,4-benzoquinone ⇌ S-Adenosyl-homocysteine + Ubiquinone-8 in the cytosol. 3-demethylubiquinone-9 3-o-methyltransferase (EC 2.1.1.64), no gene assigned.
- S-Adenosyl-L-methionine + 3-Polyprenylcatechol ⇌ S-Adenosyl-homocysteine + 2-Polyprenyl-6-methoxyphenol in the cytosol. S-adenosyl-L-methionine:3-polyprenylcatechol 1-O-methyltransferase (EC 2.1.1.-), no gene assigned.
- S-Adenosyl-L-methionine + 2-Octaprenyl-6-methoxy-1,4-benzoquinone → S-Adenosyl-homocysteine + H+ + 2-Octaprenyl-3-methyl-6-methoxy-1,4-benzoquinone in the cytosol. rxn03397 (EC 2.1.1.-), no gene assigned.
- 4-Hydroxybenzoate + Farnesylfarnesylgeraniol → PPi + 3-Octaprenyl-4-hydroxybenzoate in the cytosol. Hydroxybenzoate octaprenyltransferase (EC 2.5.1.-), no gene assigned.
- H+ + 3-Octaprenyl-4-hydroxybenzoate → CO2 + 2-Octaprenylphenol in the cytosol. Octaprenyl-hydroxybenzoate decarboxylase (EC 4.1.1.-), no gene assigned.
- 1-4-Dihydroxy-2-naphthoate + Phytyl diphosphate → CO2 + PPi + H+ + Demethylphylloquinone in the cytosol. rxn04673 (EC 2.5.1.-), no gene assigned.
- S-Adenosyl-L-methionine + Demethylphylloquinone → S-Adenosyl-homocysteine + H+ + Vitamin K1 in the cytosol. rxn04674 (EC 2.1.1.-), no gene assigned.
- S-Adenosyl-L-methionine + H+ + 2dmmq7 → S-Adenosyl-homocysteine + mql7 in the cytosol. s-adenosylmethione:2-demethylmenaquinol methyltransferase (EC 2.1.1.-), no gene assigned.
- CO2 + 2-Polyprenylphenol ⇌ H+ + 4-Hydroxy-3-polyprenylbenzoate in the cytosol. rxn11642 (EC 4.1.1.-), no gene assigned.
- 2-Succinyl-5-enolpyruvyl-6-hydroxy-3-cyclohexene-1-carboxylate → Pyruvate + SHCHC in the cytosol. 2-succinyl-6-hydroxy-2,4-cyclohexadiene-1-carboxylate synthase (EC 4.2.99.20), no gene assigned.
- SHCHC → H2O + Succinylbenzoate in the cytosol. O-succinylbenzoate-CoA synthase (EC 4.2.1.-, 4.2.1.113), no gene assigned.
- H2O + Futalosine ⇌ HYXN + Dehypoxanthine futalosine in the cytosol. futalosine ribohydrolase (EC 3.2.2.26), no gene assigned.